Folate Metabolism in Atopobium vaginae DSM 15829
Subsystem of EMBL GEMs Atopobium vaginae DSM 15829, a genome-scale metabolic model of Atopobium vaginae DSM 15829. It holds 5 reactions and 4 genes.
The model file names no subsystems; reactions are grouped by the subsystem or pathway that their identifiers have in BiGG, VMH, KEGG or MetaCyc, so a group may be only a fragment of its pathway.

reaction | equation | compartment | EC | gene rule | PMID
FOLR2: Folate reductase | NADPH + Folate → 7,8-Dihydrofolate + NADP+ | cytosol | 1.5.1.3 | I6G91_RS02370 | -
FTHFLi: Formate-tetrahydrofolate ligase | ATP + Formate + 5,6,7,8-Tetrahydrofolate → 10-Formyltetrahydrofolate + ADP + Phosphate | cytosol | 6.3.4.3 | I6G91_RS00895 | -
MTHFC: Methenyltetrahydrofolate cyclohydrolase | H2O + 5,10-Methenyltetrahydrofolate ⇌ 10-Formyltetrahydrofolate + H+ | cytosol | 3.5.4.9 | I6G91_RS00900 or I6G91_RS00905 | -
GCALDD: Glycolaldehyde dehydrogenase | Glycolaldehyde + H2O + NAD+ → Glycolate + 2 H+ + NADH | cytosol | 1.2.1.21 | - | -
MTHFD: Methylenetetrahydrofolate dehydrogenase (NADP) | 5,10-Methylenetetrahydrofolate + NADP+ ⇌ 5,10-Methenyltetrahydrofolate + NADPH | cytosol | 1.5.1.5 | I6G91_RS00905 | -

Genes: I6G91_RS02370, I6G91_RS00895, I6G91_RS00900, I6G91_RS00905